# Cardiolipin Biosynthesis CL(15:0/a-17:0/i-24:0/a-25:0) (SMP0300828)

Organism: Mus musculus
Category: Metabolite Pathway / Metabolic

## Description
Cardiolipin (CL) is an important component of the inner mitochondrial membrane where it constitutes about 20% of the total lipid composition. It is essential for the optimal function of numerous enzymes that are involved in mitochondrial energy metabolism (Wikipedia). Cardiolipin biosynthesis occurs mainly in the mitochondria, but there also exists an alternative synthesis route for CDP-diacylglycerol that takes place in the endoplasmic reticulum. This second route may supplement this pathway. All membrane-localized enzymes are coloured dark green in the image. First, dihydroxyacetone phosphate (or glycerone phosphate) from glycolysis is used by the cytosolic enzyme glycerol-3-phosphate dehydrogenase [NAD(+)] to synthesize sn-glycerol 3-phosphate. Second, the mitochondrial outer membrane enzyme glycerol-3-phosphate acyltransferase esterifies an acyl-group to the sn-1 position of sn-glycerol 3-phosphate to form 1-acyl-sn-glycerol 3-phosphate (lysophosphatidic acid or LPA). Third, the enzyme 1-acyl-sn-glycerol-3-phosphate acyltransferase converts LPA into phosphatidic acid (PA or 1,2-diacyl-sn-glycerol 3-phosphate) by esterifying an acyl-group to the sn-2 position of the glycerol backbone. PA is then transferred to the inner mitochondrial membrane to continue cardiolipin synthesis. Fourth, magnesium-dependent phosphatidate cytidylyltransferase catalyzes the conversion of PA into CDP-diacylglycerol. Fifth, CDP-diacylglycerol--glycerol-3-phosphate 3-phosphatidyltransferase synthesizes phosphatidylglycerophosphate (PGP). Sixth, phosphatidylglycerophosphatase and protein-tyrosine phosphatase dephosphorylates PGP to form phosphatidylglycerol (PG). Last, cardiolipin synthase catalyzes the synthesis of cardiolipin by transferring a phosphatidyl group from a second CDP-diacylglycerol to PG. It requires a divalent metal cation cofactor.

## Reactions among these elements
1. Dihydroxyacetone phosphate + NADH => Glycerol 3-phosphate + NAD; catalysed by Glycerol-3-phosphate dehydrogenase [NAD(+)], cytoplasmic (Gpd1)
2. CDP-DG(15:0/15:0) + Glycerol 3-phosphate => PGP(15:0/15:0) + Cytidine monophosphate; catalysed by CDP-diacylglycerol--glycerol-3-phosphate 3-phosphatidyltransferase, mitochondrial

## Proteins
Glycerol-3-phosphate dehydrogenase [NAD(+)], cytoplasmic (Gpd1, P13707); Glycerol-3-phosphate dehydrogenase [NAD(+)], cytoplasmic (Gpd1, Q5DTS5); 1-Acyl-sn-glycerol-3-phosphate acyltransferase epsilon (Agpat5, Q9D1E8); 1-acyl-sn-glycerol-3-phosphate acyltransferase epsilon (Agpat5, Q8CGN6); Phosphatidate cytidylyltransferase 2 (Cds2, Q99L43); Phosphatidate cytidylyltransferase 2 (Cds2, Q6NSU1); CDP-diacylglycerol--glycerol-3-phosphate 3-phosphatidyltransferase, mitochondrial (Pgs1, Q8BHF7); CDP-diacylglycerol--glycerol-3-phosphate 3-phosphatidyltransferase, mitochondrial (Pgs1, Q8R4R7); Phosphatidylglycerophosphatase and protein-tyrosine phosphatase 1 (Ptpmt1, Q66GT5); Phosphatidylglycerophosphatase and protein-tyrosine phosphatase 1 (Ptpmt1, Q9D622); Glycerol-3-phosphate acyltransferase; Cardiolipin synthase

## Genes in the diagram
Gpam, Crls1

## Metabolites
CDP-DG(15:0/15:0); Coenzyme A; Cytidine monophosphate; Cytidine triphosphate; Dihydroxyacetone phosphate; Glycerol 3-phosphate; Hydrogen Ion; LysoPA(15:0/0:0); NAD; NADH; Oleoyl-CoA; PA(15:0/15:0); PG(16:0/16:0); PGP(15:0/15:0); Phosphate; Pyrophosphate; Tetradecanoyl-CoA ; Water

## References
PMID 3027100, PMID 3755721, PMID 3015943, PMID 1721057, PMID 16682971, PMID 16141072